Pathway: Peptidoglycan biosynthesis - Helicobacter pylori F32
KEGG pathway heq00550
Organism: Helicobacter pylori F32 (Prokaryotes > Bacteria > Campylobacterota > Helicobacter)
Projected from a reference pathway through KEGG orthologs, so not all of it need apply to this organism.
Class: Metabolism > Glycan biosynthesis and metabolism

Peptidoglycan is a macromolecule made of long aminosugar strands cross-linked by short peptides. It forms the cell wall in bacteria surrounding the cytoplasmic membrane. The glycan strands are typically comprised of repeating N-acetylglucosamine (GlcNAc) and N-acetylmuramic acid (MurNAc) disaccharides. Each MurNAc is linked to a peptide of three to five amino acid residues. Disaccharide subunits are first assembled on the cytoplasmic side of the bacterial membrane on a polyisoprenoid anchor (lipid I and II). Polymerization of disaccharide subunits by transglycosylases and cross-linking of glycan strands by transpeptidases occur on the other side of the membrane. Bacterial cell wall biosynthesis inhibitors form a major class of antibiotics.

## Reactions
  UDP-N-acetyl-alpha-D-glucosamine => UDP-N-acetyl-3-(1-carboxyvinyl)-D-glucosamine. Phosphoenolpyruvate + UDP-N-acetyl-alpha-D-glucosamine <=> UDP-N-acetyl-3-(1-carboxyvinyl)-D-glucosamine + Orthophosphate (R00660, EC 2.5.1.7). Catalysed by UDP-N-acetylglucosamine 1-carboxyvinyltransferase: murA (HPF32_0671).
  UDP-N-acetyl-3-(1-carboxyvinyl)-D-glucosamine => UDP-N-acetylmuramate. UDP-N-acetylmuramate + NAD+ <=> UDP-N-acetyl-3-(1-carboxyvinyl)-D-glucosamine + NADH + H+ (R03191, EC 1.3.1.98). Catalysed by UDP-N-acetylmuramate dehydrogenase: murB (HPF32_1305).
  UDP-N-acetylmuramate => UDP-N-acetylmuramoyl-L-alanine. ATP + UDP-N-acetylmuramate + L-Alanine <=> ADP + Orthophosphate + UDP-N-acetylmuramoyl-L-alanine (R03193, EC 6.3.2.8). Catalysed by UDP-N-acetylmuramate--alanine ligase: murC (HPF32_0601).
  UDP-N-acetylmuramoyl-L-alanine => UDP-N-acetylmuramoyl-L-alanyl-D-glutamate. ATP + UDP-N-acetylmuramoyl-L-alanine + D-Glutamate <=> ADP + Orthophosphate + UDP-N-acetylmuramoyl-L-alanyl-D-glutamate (R02783, EC 6.3.2.9). Catalysed by UDP-N-acetylmuramoylalanine--D-glutamate ligase: murD (HPF32_0475).
  UDP-N-acetylmuramoyl-L-alanyl-gamma-D-glutamyl-L-lysine + D-Alanyl-D-alanine => UDPMurNAc(oyl-L-Ala-D-gamma-Glu-L-Lys-D-Ala-D-Ala). ATP + UDP-N-acetylmuramoyl-L-alanyl-gamma-D-glutamyl-L-lysine + D-Alanyl-D-alanine <=> ADP + Orthophosphate + UDPMurNAc(oyl-L-Ala-D-gamma-Glu-L-Lys-D-Ala-D-Ala) (R04573, EC 6.3.2.10). Catalysed by UDP-N-acetylmuramoyl-tripeptide--D-alanyl-D-alanine ligase: murF (HPF32_0706).
  UDPMurNAc(oyl-L-Ala-D-gamma-Glu-L-Lys-D-Ala-D-Ala) + di-trans,poly-cis-Undecaprenyl phosphate => MurAc(oyl-L-Ala-D-gamma-Glu-L-Lys-D-Ala-D-Ala)-diphospho-undecaprenol. UDPMurNAc(oyl-L-Ala-D-gamma-Glu-L-Lys-D-Ala-D-Ala) + di-trans,poly-cis-Undecaprenyl phosphate <=> UMP + MurAc(oyl-L-Ala-D-gamma-Glu-L-Lys-D-Ala-D-Ala)-diphospho-undecaprenol (R05629, EC 2.7.8.13). Catalysed by phospho-N-acetylmuramoyl-pentapeptide-transferase: mraY (HPF32_0474).
  MurAc(oyl-L-Ala-D-gamma-Glu-L-Lys-D-Ala-D-Ala)-diphospho-undecaprenol => Undecaprenyl-diphospho-N-acetylmuramoyl-(N-acetylglucosamine)-L-alanyl-gamma-D-glutamyl-L-lysyl-D-alanyl-D-alanine. MurAc(oyl-L-Ala-D-gamma-Glu-L-Lys-D-Ala-D-Ala)-diphospho-undecaprenol + UDP-N-acetyl-alpha-D-glucosamine <=> Undecaprenyl-diphospho-N-acetylmuramoyl-(N-acetylglucosamine)-L-alanyl-gamma-D-glutamyl-L-lysyl-D-alanyl-D-alanine + UDP (R05662, EC 2.4.1.227). Catalysed by UDP-N-acetylglucosamine--N-acetylmuramyl-(pentapeptide) pyrophosphoryl-undecaprenol N-acetylglucosamine transferase: murG (HPF32_1090).
  UDP-N-acetylmuramoyl-L-alanyl-D-glutamate => UDP-N-acetylmuramoyl-L-alanyl-gamma-D-glutamyl-meso-2,6-diaminopimelate. ATP + UDP-N-acetylmuramoyl-L-alanyl-D-glutamate + meso-2,6-Diaminoheptanedioate <=> ADP + Orthophosphate + UDP-N-acetylmuramoyl-L-alanyl-gamma-D-glutamyl-meso-2,6-diaminopimelate (R02788, EC 6.3.2.13). Catalysed by UDP-N-acetylmuramoyl-L-alanyl-D-glutamate--2,6-diaminopimelate ligase: murE (HPF32_1381).
  UDP-N-acetylmuramoyl-L-alanyl-gamma-D-glutamyl-meso-2,6-diaminopimelate + D-Alanyl-D-alanine => UDP-N-acetylmuramoyl-L-alanyl-D-glutamyl-6-carboxy-L-lysyl-D-alanyl-D-alanine. ATP + UDP-N-acetylmuramoyl-L-alanyl-gamma-D-glutamyl-meso-2,6-diaminopimelate + D-Alanyl-D-alanine <=> ADP + Orthophosphate + UDP-N-acetylmuramoyl-L-alanyl-D-glutamyl-6-carboxy-L-lysyl-D-alanyl-D-alanine (R04617, EC 6.3.2.10). Catalysed by UDP-N-acetylmuramoyl-tripeptide--D-alanyl-D-alanine ligase: murF.
  UDP-N-acetylmuramoyl-L-alanyl-D-glutamyl-6-carboxy-L-lysyl-D-alanyl-D-alanine + di-trans,poly-cis-Undecaprenyl phosphate => Undecaprenyl-diphospho-N-acetylmuramoyl-L-alanyl-D-glutamyl-meso-2,6-diaminopimeloyl-D-alanyl-D-alanine. UDP-N-acetylmuramoyl-L-alanyl-D-glutamyl-6-carboxy-L-lysyl-D-alanyl-D-alanine + di-trans,poly-cis-Undecaprenyl phosphate <=> UMP + Undecaprenyl-diphospho-N-acetylmuramoyl-L-alanyl-D-glutamyl-meso-2,6-diaminopimeloyl-D-alanyl-D-alanine (R05630, EC 2.7.8.13). Catalysed by phospho-N-acetylmuramoyl-pentapeptide-transferase: mraY.
  Undecaprenyl-diphospho-N-acetylmuramoyl-L-alanyl-D-glutamyl-meso-2,6-diaminopimeloyl-D-alanyl-D-alanine => Undecaprenyl-diphospho-N-acetylmuramoyl-(N-acetylglucosamine)-L-alanyl-D-glutamyl-meso-2,6-diaminopimeloyl-D-alanyl-D-alanine. Undecaprenyl-diphospho-N-acetylmuramoyl-L-alanyl-D-glutamyl-meso-2,6-diaminopimeloyl-D-alanyl-D-alanine + UDP-N-acetyl-alpha-D-glucosamine <=> Undecaprenyl-diphospho-N-acetylmuramoyl-(N-acetylglucosamine)-L-alanyl-D-glutamyl-meso-2,6-diaminopimeloyl-D-alanyl-D-alanine + UDP (R05032, EC 2.4.1.227). Catalysed by UDP-N-acetylglucosamine--N-acetylmuramyl-(pentapeptide) pyrophosphoryl-undecaprenol N-acetylglucosamine transferase: murG.
  UDP-N-acetyl-3-(1-carboxyvinyl)-D-glucosamine => UDP-N-acetylmuramate. UDP-N-acetylmuramate + NADP+ <=> UDP-N-acetyl-3-(1-carboxyvinyl)-D-glucosamine + NADPH + H+ (R03192, EC 1.3.1.98). Catalysed by UDP-N-acetylmuramate dehydrogenase: murB.
  D-Alanine <=> D-Alanyl-D-alanine. ATP + 2 D-Alanine <=> ADP + Orthophosphate + D-Alanyl-D-alanine (R01150, EC 6.3.2.4). Catalysed by D-alanine-D-alanine ligase: ddl (HPF32_0704).
  trans,trans-Farnesyl diphosphate => di-trans,poly-cis-Undecaprenyl diphosphate. trans,trans-Farnesyl diphosphate + 8 Isopentenyl diphosphate <=> di-trans,poly-cis-Undecaprenyl diphosphate + 8 Diphosphate (R06447, EC 2.5.1.31). Catalysed by undecaprenyl diphosphate synthase: HPF32_1150.
  di-trans,poly-cis-Undecaprenyl diphosphate => di-trans,poly-cis-Undecaprenyl phosphate. di-trans,poly-cis-Undecaprenyl diphosphate + H2O <=> di-trans,poly-cis-Undecaprenyl phosphate + Orthophosphate (R05627, EC 3.6.1.27). Catalysed by undecaprenyl-diphosphatase: HPF32_0818.

## Other genes on the map
  pbp-1a (HPF32_0572): penicillin-binding protein 1A [K05366; EC 2.4.99.28, 3.4.16.4]
  pbp2 (HPF32_1471): penicillin-binding protein 2 [K05515; EC 3.4.16.4]
  ftsI (HPF32_1463): cell division protein [K03587; EC 3.4.16.4]
